Glycosphingolipid biosynthesis-globo series in Homo sapiens
Subsystem of ecModel_batch (SysBioChalmers/EnzymeConstrained_humanModels), a genome-scale metabolic model of Homo sapiens. It holds 13 reactions and 11 genes.

- globotriaosylceramide [cytosol] + H2O [cytosol] + 2.7778e-11 prot_P06280 [extracellular] -> galactose [cytosol] + LacCer pool [cytosol]. (No1), encoded by GLA.
- globoside + H2O -> pmet_HMR_0807 in the cytosol. (arm), encoded by HEXB or HEXD or HEXA.
- 2.0032e-07 prot_P07686 [extracellular] + pmet_HMR_0807 [cytosol] -> globotriaosylceramide [cytosol] + N-acetylgalactosamine [cytosol]. (No1), encoded by HEXB.
- 2.0032e-07 prot_Q8WVB3 [extracellular] + pmet_HMR_0807 [cytosol] -> globotriaosylceramide [cytosol] + N-acetylgalactosamine [cytosol]. (No2), encoded by HEXD.
- 2.0032e-07 prot_P06865 [extracellular] + pmet_HMR_0807 [cytosol] -> globotriaosylceramide [cytosol] + N-acetylgalactosamine [cytosol]. (No3), encoded by HEXA.
- globoside [cytosol] + UDP-galactose [cytosol] + 5.4616e-08 prot_Q9Y2C3 [extracellular] -> galactosylgloboside [cytosol] + H+ [cytosol] + UDP [cytosol]. (No1), encoded by B3GALT5.
- CMP-N-acetylneuraminate + galactosylgloboside -> pmet_HMR_0812 in the cytosol. (arm), encoded by ST3GAL1 or ST3GAL4 or ST3GAL2.
- 8.6806e-06 prot_Q11201 [extracellular] + pmet_HMR_0812 [cytosol] -> CMP [cytosol] + monosialylgalactosylgloboside [cytosol]. (No1), encoded by ST3GAL1.
- monosialylgalactosylgloboside [cytosol] + UDP-N-acetyl-D-galactosamine [cytosol] + 0.016033 prot_Q92185 [extracellular] -> UDP [cytosol] + V3(NeuAc)2-Gb5Cer [cytosol]. (No1), encoded by ST8SIA1.
- 0.00047081 prot_Q11206 [extracellular] + pmet_HMR_0812 [cytosol] -> CMP [cytosol] + monosialylgalactosylgloboside [cytosol]. (No2), encoded by ST3GAL4.
- 8.6806e-06 prot_Q16842 [extracellular] + pmet_HMR_0812 [cytosol] -> CMP [cytosol] + monosialylgalactosylgloboside [cytosol]. (No3), encoded by ST3GAL2.
- globoside [cytosol] + UDP-N-acetyl-D-galactosamine [cytosol] + 8.0051e-05 prot_Q8N5D6 [extracellular] -> H+ [cytosol] + IV3GalNAca-Gb4Cer [cytosol] + UDP [cytosol]. (No1), encoded by GBGT1.
- H2O [cytosol] + IV3GalNAca-Gb4Cer [cytosol] + 1.7042e-05 prot_P17050 [extracellular] -> globoside [cytosol] + N-acetylgalactosamine [cytosol]. (No1), encoded by NAGA.